filtered-Reactions.tbl (DriesClose/Validation-PaRMMoSaHN): coumarin biosynthesis (via 2-coumarate)
Organism: an organism or community that the file does not name
15 reactions and 9 genes.

reaction | equation | compartment | EC | gene rule | PMID
cellobiose glucohydrolase | H2O + CELB => 2 beta-D-Glucose | cytosol | 3.2.1.21 | HFBJIN_19315 or HFBJIN_19500 or HFBJIN_20565 or HFBJIN_23005 or HFBJIN_23210 or HFBJIN_23570 or HFBJIN_23730 or HFBJIN_24620 or HFBJIN_25475 | -
cellobiose glucohydrolase | H2O + CELB => 2 D-Glucose | cytosol | 3.2.1.21 | HFBJIN_19315 or HFBJIN_19500 or HFBJIN_20565 or HFBJIN_23005 or HFBJIN_23210 or HFBJIN_23570 or HFBJIN_23730 or HFBJIN_24620 or HFBJIN_25475 | -
beta-glucosidase (methyl-alpha-D-glucoside) | H2O + alpha-Methyl-D-glucoside <=> D-Glucose + Methanol | cytosol | 3.2.1.21 | HFBJIN_19315 or HFBJIN_19500 or HFBJIN_20565 or HFBJIN_23005 or HFBJIN_23210 or HFBJIN_23570 or HFBJIN_23730 or HFBJIN_24620 or HFBJIN_25475 | -
beta-glucosidase | H2O + beta-Methylglucoside <=> D-Glucose + Methanol | cytosol | 3.2.1.21 | HFBJIN_19315 or HFBJIN_19500 or HFBJIN_20565 or HFBJIN_23005 or HFBJIN_23210 or HFBJIN_23570 or HFBJIN_23730 or HFBJIN_24620 or HFBJIN_25475 | -
beta-D-Glucosyl-2-coumarinate glucohydrolase | H2O + beta-D-Glucosyl-2-coumarinate => D-Glucose + 2-Coumarinate | cytosol | 3.2.1.21 | HFBJIN_19315 or HFBJIN_19500 or HFBJIN_20565 or HFBJIN_23005 or HFBJIN_23210 or HFBJIN_23570 or HFBJIN_23730 or HFBJIN_24620 or HFBJIN_25475 | -
D-Glucoside glucohydrolase | H2O + D-Glucoside => D-Glucose + ROH | cytosol | 3.2.1.21 | HFBJIN_19315 or HFBJIN_19500 or HFBJIN_20565 or HFBJIN_23005 or HFBJIN_23210 or HFBJIN_23570 or HFBJIN_23730 or HFBJIN_24620 or HFBJIN_25475 | -
Cyanoglycoside glucohydrolase | H2O + Cyanoglycoside => D-Glucose + Cyanohydrin | cytosol | 3.2.1.21 | HFBJIN_19315 or HFBJIN_19500 or HFBJIN_20565 or HFBJIN_23005 or HFBJIN_23210 or HFBJIN_23570 or HFBJIN_23730 or HFBJIN_24620 or HFBJIN_25475 | -
cellobiose glucohydrolase | H2O + beta-Cellobiose => 2 beta-D-Glucose | cytosol | 3.2.1.21 | HFBJIN_19315 or HFBJIN_19500 or HFBJIN_20565 or HFBJIN_23005 or HFBJIN_23210 or HFBJIN_23570 or HFBJIN_23730 or HFBJIN_24620 or HFBJIN_25475 | -
cellobiose glucohydrolase | H2O + alpha-Cellobiose => 2 ALPHA-D-GLUCOSE | cytosol | 3.2.1.21 | HFBJIN_19315 or HFBJIN_19500 or HFBJIN_20565 or HFBJIN_23005 or HFBJIN_23210 or HFBJIN_23570 or HFBJIN_23730 or HFBJIN_24620 or HFBJIN_25475 | -
Cyanoglycoside glucohydrolase | H2O + Cyanoglycoside => beta-D-Glucose + Cyanohydrin | cytosol | 3.2.1.21 | HFBJIN_19315 or HFBJIN_19500 or HFBJIN_20565 or HFBJIN_23005 or HFBJIN_23210 or HFBJIN_23570 or HFBJIN_23730 or HFBJIN_24620 or HFBJIN_25475 | -
Cyanoglycoside glucohydrolase | H2O + Cyanoglycoside => Cyanohydrin + ALPHA-D-GLUCOSE | cytosol | 3.2.1.21 | HFBJIN_19315 or HFBJIN_19500 or HFBJIN_20565 or HFBJIN_23005 or HFBJIN_23210 or HFBJIN_23570 or HFBJIN_23730 or HFBJIN_24620 or HFBJIN_25475 | -
beta-D-Glucosyl-2-coumarinate glucohydrolase | H2O + beta-D-Glucosyl-2-coumarinate => beta-D-Glucose + 2-Coumarinate | cytosol | 3.2.1.21 | HFBJIN_19315 or HFBJIN_19500 or HFBJIN_20565 or HFBJIN_23005 or HFBJIN_23210 or HFBJIN_23570 or HFBJIN_23730 or HFBJIN_24620 or HFBJIN_25475 | -
beta-D-Glucosyl-2-coumarinate glucohydrolase | H2O + beta-D-Glucosyl-2-coumarinate => 2-Coumarinate + ALPHA-D-GLUCOSE | cytosol | 3.2.1.21 | HFBJIN_19315 or HFBJIN_19500 or HFBJIN_20565 or HFBJIN_23005 or HFBJIN_23210 or HFBJIN_23570 or HFBJIN_23730 or HFBJIN_24620 or HFBJIN_25475 | -
1,4-beta-D-Glucan glucohydrolase | H2O + Cellulose => beta-D-Glucose | cytosol | 3.2.1.21 | HFBJIN_19315 or HFBJIN_19500 or HFBJIN_20565 or HFBJIN_23005 or HFBJIN_23210 or HFBJIN_23570 or HFBJIN_23730 or HFBJIN_24620 or HFBJIN_25475 | -
Extracellular cellulose degradation | 499 H2O + Cellulose-e0 => 500 D-Glucose | extracellular space | 3.2.1.21 | HFBJIN_19315 or HFBJIN_19500 or HFBJIN_20565 or HFBJIN_23005 or HFBJIN_23210 or HFBJIN_23570 or HFBJIN_23730 or HFBJIN_24620 or HFBJIN_25475 | -